AGORA2 Escherichia coli KTE189: Tetrahydrobiopterin metabolism
Organism: Escherichia coli KTE189
3 reactions and 2 genes.

1. 6, 7-Dihydropteridine Reductase (DHPR), EC 1.5.1.34
   6,7-dihydrobiopterin + proton + Nicotinamide adenine dinucleotide - reduced → Nicotinamide adenine dinucleotide + 5,6,7,8-tetrahydrobiopterin  (cytosol)
   Genes: A13O_RS16605

2. GTP Cyclohydrolase I (GTPCI), EC 3.5.4.16
   GTP + Water → 7,8-dihydroneopterin 3-triphosphate(4-) + Formate + proton  (cytosol)
   Genes: 1181735.3.2566_1.peg

3. NADPH:6, 7-Dihydropteridine Oxidoreductase Ec:1.5.1.34 (r0398)
   6,7-dihydrobiopterin + proton + Nicotinamide adenine dinucleotide phosphate - reduced → Nicotinamide adenine dinucleotide phosphate + 5,6,7,8-tetrahydrobiopterin  (cytosol)
   Genes: A13O_RS16605

Genes: A13O_RS16605, 1181735.3.2566_1.peg